Inorganic Ion Transport and Metabolism in an organism or community that the file does not name
Subsystem of bin_2_unicycler (gzampieri/coco_paper), a genome-scale metabolic model of an organism or community that the file does not name. It holds 43 reactions and 36 genes.
The model file names no subsystems; reactions are grouped by the subsystem or pathway that their identifiers have in BiGG, VMH, KEGG or MetaCyc, so a group may be only a fragment of its pathway.

1. Arsenate reductase, EC 1.20.4.1
   Arsenate + 2 Reduced glutathione → Arsenite + Oxidized glutathione + H2O  (cytosol)
   Genes: bin_2_unicycler__12_24

2. Calcium / sodium antiporter (1:1)
   Calcium [cytosol] + Sodium [periplasm] ⇌ Sodium [cytosol] + Calcium [periplasm]
   Genes: bin_2_unicycler__3_196

3. Chloride transport out via proton antiport (2:1) (periplasm)
   H+ [cytosol] + 2 Chloride [periplasm] → 2 Chloride [cytosol] + H+ [periplasm]

4. Cuprous Oxidase (Cu+1), EC 1.16.3
   4 Cu+ + 4 H+ + O2 → 4 Cu2+ + 2 H2O  (periplasm)
   Genes: bin_2_unicycler__24_24

5. Copper transport in via permease (no H+)
   Cu2+ [periplasm] → Cu2+ [cytosol]
   Genes: bin_2_unicycler__5_45

6. FMNH2-dependent monooxygenase (methanesulfonate), EC 1.14.14.5
   Reduced FMN + Methanesulfonate + O2 → Formaldehyde + FMN + H+ + H2O + Sulfite  (cytosol)

7. Iron transport from ferric-dicitrate via ABC system (periplasm)
   ATP [cytosol] + H2O [cytosol] + Fe(III)dicitrate [periplasm] → ADP [cytosol] + 2 Citrate [cytosol] + Fe3+ [cytosol] + H+ [cytosol] + Phosphate [cytosol]
   Genes: bin_2_unicycler__2_85 or bin_2_unicycler__3_195

8. Fe-enterobactin transport via ABC system (periplasm), EC 3.6.3.34
   ATP [cytosol] + H2O [cytosol] + Fe-enterobactin [periplasm] → ADP [cytosol] + Fe-enterobactin [cytosol] + H+ [cytosol] + Phosphate [cytosol]

9. Fe-enterobactin reduction (Fe(III)-unloading)
   2 Fe-enterobactin + Reduced FMN → 2 Enterochelin + 2 Fe2+ + FMN + 2 H+  (cytosol)

10. Iron (Fe+2) transport out via proton antiport (periplasm)
   Fe2+ [cytosol] + H+ [periplasm] → H+ [cytosol] + Fe2+ [periplasm]
   Genes: bin_2_unicycler__19_16

11. Iron (II) transport via ABC system (periplasm)
   ATP [cytosol] + H2O [cytosol] + Fe2+ [periplasm] → ADP [cytosol] + Fe2+ [cytosol] + H+ [cytosol] + Phosphate [cytosol]
   Genes: bin_2_unicycler__2_226 or bin_2_unicycler__3_57 or bin_2_unicycler__4_15

12. Iron (+2) transport in via permease (no H+)
   Fe2+ [periplasm] → Fe2+ [cytosol]
   Genes: bin_2_unicycler__5_45

13. Ferroxidase, EC 1.16.3.1
   4 Fe2+ + 4 H+ + O2 → 4 Fe3+ + 2 H2O  (periplasm)
   Genes: bin_2_unicycler__24_24

14. Iron (III) transport via ABC system (periplasm to cytoplasm), EC 3.6.3.30
   ATP [cytosol] + H2O [cytosol] + Fe3+ [periplasm] → ADP [cytosol] + Fe3+ [cytosol] + H+ [cytosol] + Phosphate [cytosol]
   Genes: bin_2_unicycler__4_67 and bin_2_unicycler__50_10 and bin_2_unicycler__50_9

15. Enterochelin transport (secretion periplasm)
   Enterochelin [periplasm] + H+ [periplasm] → H+ [cytosol] + Enterochelin [extracellular space]
   Genes: bin_2_unicycler__14_20

16. Mercury (Hg+2) transport out via proton antiport (periplasm)
   Hg2+ [cytosol] + H+ [periplasm] → H+ [cytosol] + Hg2+ [periplasm]
   Genes: bin_2_unicycler__19_16

17. Potassium transport in via proton symport (periplasm)
   H+ [periplasm] + Potassium [periplasm] → H+ [cytosol] + Potassium [cytosol]
   Genes: bin_2_unicycler__47_11 or bin_2_unicycler__9_36 or bin_2_unicycler__9_37 or (bin_2_unicycler__9_36 and bin_2_unicycler__9_37)

18. Magnesium (+2) transport in via diffusion
   Magnesium [periplasm] → Magnesium [cytosol]
   Genes: bin_2_unicycler__11_58

19. Magnesium (Mg+2) ABC transporter (ubtake, periplasm), EC 3.6.3.2
   ATP [cytosol] + H2O [cytosol] + Magnesium [periplasm] → ADP [cytosol] + H+ [cytosol] + Magnesium [cytosol] + Phosphate [cytosol]
   Genes: bin_2_unicycler__11_74

20. Molybdate transport via ABC system (periplasm), EC 3.6.3.29
   ATP [cytosol] + H2O [cytosol] + Molybdate [periplasm] → ADP [cytosol] + H+ [cytosol] + Molybdate [cytosol] + Phosphate [cytosol]
   Genes: bin_2_unicycler__2_144 or bin_2_unicycler__2_149

21. Nitrious oxide transport (diffusion)
   Nitrous oxide [periplasm] ⇌ Nitrous oxide [cytosol]
   Genes: none (spontaneous)

22. Ammonia reversible transport (periplasm)
   Ammonium [periplasm] ⇌ Ammonium [cytosol]
   Genes: bin_2_unicycler__16_8 (can also be spontaneous)

23. Nitrate transport in via nitrite antiport (periplasm)
   Nitrite [cytosol] + Nitrate [periplasm] → Nitrate [cytosol] + Nitrite [periplasm]
   Genes: bin_2_unicycler__10_35

24. NO transport (diffusion)
   Nitric oxide [periplasm] ⇌ Nitric oxide [cytosol]
   Genes: none (spontaneous)

25. O2 transport via diffusion (periplasm)
   O2 [periplasm] ⇌ O2 [cytosol]
   Genes: none (spontaneous)

26. Salmochelin S4 Fe III transport via ABC system periplasm
   ATP [cytosol] + H2O [cytosol] + Salmochelin-S4-Fe-III [periplasm] → ADP [cytosol] + H+ [cytosol] + Phosphate [cytosol] + Salmochelin-S4-Fe-III [cytosol]
   Genes: (bin_2_unicycler__17_28 and bin_2_unicycler__17_31) or (bin_2_unicycler__17_28 and bin_2_unicycler__17_31 and bin_2_unicycler__17_33)

27. Salmochelin S4 Fe III reduction Fe III unloading
   Reduced FMN + 2 Salmochelin-S4-Fe-III → 2 Fe2+ + FMN + 2 H+ + 2 Salmochelin-S4  (cytosol)

28. Salmochelin S4 transport secretion periplasm
   H+ [periplasm] + Salmochelin-S4 [periplasm] → H+ [cytosol] + Salmochelin-S4 [extracellular space]

29. Sulfate transport via ABC system (periplasm), EC 3.6.3.25
   ATP [cytosol] + H2O [cytosol] + Sulfate [periplasm] → ADP [cytosol] + H+ [cytosol] + Phosphate [cytosol] + Sulfate [cytosol]
   Genes: bin_2_unicycler__2_144 or bin_2_unicycler__2_149 or bin_2_unicycler__50_5

30. Thiosulfate transport via ABC system (periplasm), EC 3.6.3.25
   ATP [cytosol] + H2O [cytosol] + Thiosulfate [periplasm] → ADP [cytosol] + H+ [cytosol] + Phosphate [cytosol] + Thiosulfate [cytosol]
   Genes: bin_2_unicycler__2_144 or bin_2_unicycler__2_149

31. Cadmium (Cd+2) transport out via proton antiport (periplasm)
   Cadmium [cytosol] + H+ [periplasm] → H+ [cytosol] + Cadmium [periplasm]
   Genes: bin_2_unicycler__14_25 or bin_2_unicycler__19_16

32. Cadmium (+2) transport in via permease (no H+)
   Cadmium [periplasm] → Cadmium [cytosol]
   Genes: bin_2_unicycler__5_45

33. Cobalt (Co+2) transport out via proton antiport (periplasm)
   Co2+ [cytosol] + H+ [periplasm] → H+ [cytosol] + Co2+ [periplasm]
   Genes: bin_2_unicycler__14_25 or bin_2_unicycler__19_16

34. Cobalt transport in via permease (no H+)
   Co2+ [periplasm] → Co2+ [cytosol]
   Genes: bin_2_unicycler__11_58 or bin_2_unicycler__5_45

35. Manganese (Mn+2) transport out via proton antiport (periplasm)
   Mn2+ [cytosol] + H+ [periplasm] → H+ [cytosol] + Mn2+ [periplasm]
   Genes: bin_2_unicycler__14_25 or bin_2_unicycler__19_16

36. Manganese transport in via permease (no H+)
   Mn2+ [periplasm] → Mn2+ [cytosol]
   Genes: bin_2_unicycler__5_45

37. Manganese Mn2 transport via ABC system periplasm, EC 3.6.3.35
   ATP [cytosol] + H2O [cytosol] + Mn2+ [periplasm] → ADP [cytosol] + H+ [cytosol] + Mn2+ [cytosol] + Phosphate [cytosol]
   Genes: bin_2_unicycler__22_27

38. Nickle (Ni+2) transport out via proton antiport (periplasm)
   Nickel [cytosol] + H+ [periplasm] → H+ [cytosol] + Nickel [periplasm]
   Genes: bin_2_unicycler__14_25 or bin_2_unicycler__19_16

39. Nickel (+2) transport in via permease (no H+)
   Nickel [periplasm] → Nickel [cytosol]
   Genes: bin_2_unicycler__11_58

40. Nickel transport via ABC system (uptake, periplasm), EC 3.6.3.24
   ATP [cytosol] + H2O [cytosol] + Nickel [periplasm] → ADP [cytosol] + H+ [cytosol] + Nickel [cytosol] + Phosphate [cytosol]
   Genes: bin_2_unicycler__1_85 or (bin_2_unicycler__26_10 and bin_2_unicycler__26_11 and bin_2_unicycler__26_12)

41. Zinc (Zn+2) transport out via proton antiport (periplasm)
   Zinc [cytosol] + H+ [periplasm] → H+ [cytosol] + Zinc [periplasm]
   Genes: bin_2_unicycler__14_25 or bin_2_unicycler__19_16

42. Zinc transport in via permease (no H+)
   Zinc [periplasm] → Zinc [cytosol]
   Genes: bin_2_unicycler__5_45

43. Zinc (Zn+2) transport via ABC system (periplasm), EC 3.6.3.5
   ATP [cytosol] + H2O [cytosol] + Zinc [periplasm] → ADP [cytosol] + H+ [cytosol] + Phosphate [cytosol] + Zinc [cytosol]
   Genes: bin_2_unicycler__22_27 or bin_2_unicycler__2_149 or bin_2_unicycler__4_104 or (bin_2_unicycler__4_104 and bin_2_unicycler__4_106) or (bin_2_unicycler__4_103 and bin_2_unicycler__4_104 and bin_2_unicycler__4_106)